Inorganic Ion Transport and Metabolism in Escherichia coli str. K-12 substr. MG1655
Subsystem of m9-EX_glc__D_e:10.0-EX_gly_e:3.33Context_Model (extrevaro/e-merlin), a genome-scale metabolic model of Escherichia coli str. K-12 substr. MG1655. It holds 44 reactions and 48 genes.
The model file names no subsystems; reactions are grouped by the subsystem or pathway that their identifiers have in BiGG, VMH, KEGG or MetaCyc, so a group may be only a fragment of its pathway.

- Calcium [cytosol] + Sodium [periplasm] <-> Calcium [periplasm] + Sodium [cytosol]. Calcium / sodium antiporter (1:1), encoded by yrbG.
- Arsenate + 2 Reduced glutathione -> Arsenite + Oxidized glutathione + H2O in the cytosol. Arsenate reductase (EC 1.20.4.1), encoded by grxB and arsC.
- Calcium [cytosol] + H+ [periplasm] -> Calcium [periplasm] + H+ [cytosol]. Calcium (Ca+2) transport out via proton antiport (periplasm), encoded by chaA.
- 2 Chloride [periplasm] + H+ [cytosol] -> 2 Chloride [cytosol] + H+ [periplasm]. Chloride transport out via proton antiport (2:1) (periplasm), encoded by clcA or clcB.
- Copper [periplasm] -> Copper [cytosol]. Copper transport in via permease (no H+), encoded by zupT.
- Reduced FMN + Isethionic acid + O2 -> FMN C17H19N4O9P + Glycolaldehyde + H2O + H+ + Sulfite in the cytosol. FMNH2-dependent monooxygenase (EC 1.14.14.5), encoded by ssuD.
- Reduced FMN + Methanesulfonate + O2 -> Formaldehyde + FMN C17H19N4O9P + H2O + H+ + Sulfite in the cytosol. FMNH2-dependent monooxygenase (methanesulfonate) (EC 1.14.14.34, 1.14.14.5, 1.14.14.), encoded by ssuD.
- Ethanesulfonate + Reduced FMN + O2 -> Acetaldehyde + FMN C17H19N4O9P + H2O + H+ + Sulfite in the cytosol. FMNH2-dependent monooxygenase (ethanesulfonate), encoded by ssuD.
- Butanesulfonate + Reduced FMN + O2 -> Butanal C4H8O + FMN C17H19N4O9P + H2O + H+ + Sulfite in the cytosol. FMNH2-dependent monooxygenase (butanesulfonate) (EC 1.14.14.5), encoded by ssuD.
- Reduced FMN + O2 + Sulfoacetate -> FMN C17H19N4O9P + Glyoxylate + H2O + H+ + Sulfite in the cytosol. FMNH2-dependent monooxygenase (sulfoacetate), encoded by ssuD.
- Fe2+ [periplasm] + H+ [periplasm] -> Fe2+ [cytosol] + H+ [cytosol]. Iron (II) transport in via proton symport (periplasm), encoded by mntH.
- Fe2+ [periplasm] -> Fe2+ [cytosol]. Iron (+2) transport in via permease (no H+), encoded by zupT.
- ATP C10H12N5O13P3 [cytosol] + Iron (Fe3+) [periplasm] + H2O [cytosol] -> ADP C10H12N5O10P2 [cytosol] + Iron (Fe3+) [cytosol] + H+ [cytosol] + Phosphate [cytosol]. Iron (III) transport via ABC system (periplasm to cytoplasm) (EC 3.6.3.30), no gene assigned.
- 2 H+ [cytosol] + Magnesium [periplasm] <-> 2 H+ [periplasm] + Magnesium [cytosol]. Magnesium (Mg+2) transport in/out via proton antiport (periplasm), no gene assigned.
- Magnesium [periplasm] -> Magnesium [cytosol]. Magnesium (+2) transport in via diffusion, encoded by corA.
- ATP C10H12N5O13P3 [cytosol] + H2O [cytosol] + Magnesium [periplasm] -> ADP C10H12N5O10P2 [cytosol] + H+ [cytosol] + Magnesium [cytosol] + Phosphate [cytosol]. Magnesium (Mg+2) ABC transporter (ubtake, periplasm) (EC 3.6.3.2), encoded by mgtA.
- ATP C10H12N5O13P3 [cytosol] + H2O [cytosol] + Molybdate [periplasm] -> ADP C10H12N5O10P2 [cytosol] + H+ [cytosol] + Molybdate [cytosol] + Phosphate [cytosol]. Molybdate transport via ABC system (periplasm) (EC 3.6.3.29), encoded by (modA and modB and modC) or (cysA and cysW and cysU and cysP) or (cysA and cysW and cysU and sbp).
- Ammonium [periplasm] <-> Ammonium [cytosol]. Ammonia reversible transport (periplasm), encoded by amtB (can also be spontaneous).
- 3 H+ [periplasm] + 2 Sodium [cytosol] -> 3 H+ [cytosol] + 2 Sodium [periplasm]. Sodium proton antiporter (H:NA is 1.5) (periplasm), encoded by nhaB.
- 2 H+ [periplasm] + Sodium [cytosol] -> 2 H+ [cytosol] + Sodium [periplasm]. Sodium proton antiporter (H:NA is 2) (periplasm), encoded by nhaA.
- H+ [periplasm] + Sodium [cytosol] -> H+ [cytosol] + Sodium [periplasm]. Sodium transport out via proton antiport (cytoplasm to periplasm), encoded by mdfA or chaA.
- O2 [periplasm] <-> O2 [cytosol]. O2 transport via diffusion (periplasm), spontaneous (no gene).
- H+ [periplasm] + Phosphate [periplasm] <-> H+ [cytosol] + Phosphate [cytosol]. Phosphate reversible transport via symport (periplasm), encoded by pitB or pitA.
- 2 H+ [periplasm] + Selenate [periplasm] -> 2 H+ [cytosol] + Selenate [cytosol]. Selenate transport via proton symport (periplasm), encoded by cysA and cysW and cysU and cysP.
- H+ [periplasm] + Selenite [periplasm] -> H+ [cytosol] + Selenite [cytosol]. Selenite transport via proton symport (periplasm), encoded by cysA and cysW and cysU and cysP.
- H+ [periplasm] + Sulfate [periplasm] -> H+ [cytosol] + Sulfate [cytosol]. Sulfate transport in via proton symport (periplasm to cytoplasm), encoded by dauA.
- ATP C10H12N5O13P3 [cytosol] + H2O [cytosol] + Sulfate [periplasm] -> ADP C10H12N5O10P2 [cytosol] + H+ [cytosol] + Phosphate [cytosol] + Sulfate [cytosol]. Sulfate transport via ABC system (periplasm) (EC 3.6.3.25), encoded by (modA and modB and modC) or (cysA and cysW and cysU and cysP) or (cysA and cysW and cysU and sbp).
- ATP C10H12N5O13P3 [cytosol] + H2O [cytosol] + Thiosulfate [periplasm] -> ADP C10H12N5O10P2 [cytosol] + H+ [cytosol] + Phosphate [cytosol] + Thiosulfate [cytosol]. Thiosulfate transport via ABC system (periplasm) (EC 3.6.3.25), encoded by (cysA and cysW and cysU and cysP) or (cysA and cysW and cysU and sbp).
- Cadmium [cytosol] + H+ [periplasm] -> Cadmium [periplasm] + H+ [cytosol]. Cadmium (Cd+2) transport out via proton antiport (periplasm), encoded by zitB or fieF.
- Cadmium [periplasm] -> Cadmium [cytosol]. Cadmium (+2) transport in via permease (no H+), encoded by zupT.
- Co2+ [cytosol] + H+ [periplasm] -> Co2+ [periplasm] + H+ [cytosol]. Cobalt (Co+2) transport out via proton antiport (periplasm), encoded by zitB or fieF.
- Co2+ [periplasm] -> Co2+ [cytosol]. Cobalt transport in via permease (no H+), encoded by zupT or corA.
- ATP C10H12N5O13P3 [cytosol] + H2O [cytosol] + Potassium [periplasm] -> ADP C10H12N5O10P2 [cytosol] + H+ [cytosol] + Potassium [cytosol] + Phosphate [cytosol]. Potassium ABC transporter (periplasm) (EC 3.6.3.10, 3.6.3.12), encoded by (kdpC and kdpB and kdpA) or (kdpC and kdpB and kdpA and kdpF).
- H+ [periplasm] + Potassium [cytosol] -> H+ [cytosol] + Potassium [periplasm]. Potassium transport out via proton antiport (periplasm), encoded by kefC or mdfA or chaA or kefB.
- H+ [periplasm] + Potassium [periplasm] -> H+ [cytosol] + Potassium [cytosol]. Potassium transport in via proton symport (periplasm), encoded by kch or kup or (sapD and trkG and trkA) or (sapD and trkA and trkH).
- H+ [periplasm] + Manganese [cytosol] -> H+ [cytosol] + Manganese [periplasm]. Manganese (Mn+2) transport out via proton antiport (periplasm), encoded by zitB or fieF.
- Manganese [periplasm] -> Manganese [cytosol]. Manganese transport in via permease (no H+), encoded by zupT.
- H+ [periplasm] + Nickel [cytosol] -> H+ [cytosol] + Nickel [periplasm]. Nickle (Ni+2) transport out via proton antiport (periplasm), encoded by zitB or fieF.
- Nickel [periplasm] -> Nickel [cytosol]. Nickel (+2) transport in via permease (no H+), encoded by corA.
- ATP C10H12N5O13P3 [cytosol] + H2O [cytosol] + Nickel [periplasm] -> ADP C10H12N5O10P2 [cytosol] + H+ [cytosol] + Nickel [cytosol] + Phosphate [cytosol]. Nickel transport via ABC system (uptake, periplasm) (EC 3.6.3.24), encoded by mgtA or (nikA and nikB and nikC and nikD and nikE).
- H+ [periplasm] + Nitrite [periplasm] <-> H+ [cytosol] + Nitrite [cytosol]. Nitrite transport in via proton symport, reversible (periplasm), encoded by narK or nirC.
- Nitrite [cytosol] + Nitrate [periplasm] -> Nitrite [periplasm] + Nitrate [cytosol]. Nitrate transport in via nitrite antiport (periplasm), encoded by narK or narU.
- H+ [periplasm] + Zinc [cytosol] -> H+ [cytosol] + Zinc [periplasm]. Zinc (Zn+2) transport out via proton antiport (periplasm), encoded by zitB or fieF.
- Zinc [periplasm] -> Zinc [cytosol]. Zinc transport in via permease (no H+), encoded by zupT.